L-rhamnose utilization in Rhizobium johnstonii 3841
Subsystem of Rhizobium_leguminosarum_bv._viciae_3841_SEED_model (yw595/SEED), a genome-scale metabolic model of Rhizobium johnstonii 3841. It holds 4 reactions and 5 genes.

1. L-Rhamnose ketol-isomerase (rxn01761), EC 5.3.1.14
   L-Rhamnose <=> L-Rhamnulose  (cytosol)
   Genes: peg.5497

2. ATP:L-rhamnulose 1-phosphotransferase (rxn02161), EC 2.7.1.5
   ATP + L-Rhamnulose <=> ADP + L-Rhamnulose 1-phosphate  (cytosol)
   Genes: peg.5489

3. L-Rhamnulose-1-phosphate lactaldehyde-lyase (rxn01621), EC 4.1.2.19
   L-Rhamnulose 1-phosphate <=> Glycerone-phosphate + L-Lactaldehyde  (cytosol)
   Genes: peg.5496

4. (S)-lactaldehyde:NAD+ oxidoreductase (rxn01053), EC 1.2.1.22
   H2O + NAD + L-Lactaldehyde <=> NADH + 2 H+ + L-Lactate  (cytosol)
   Genes: (peg.3736) or (peg.4720) or (peg.5496)